One subsystem of 1200721.0 (lanl/friendlyNets), a genome-scale metabolic model of Lachnospiraceae bacterium RM5: 29 reactions and 17 genes.
The model file names no subsystems; reactions are grouped by the subsystem or pathway that their identifiers have in BiGG, VMH, KEGG or MetaCyc, so a group may be only a fragment of its pathway.

1. L-threonine-O-3-phosphate carboxy-lyase, EC 4.1.1.81
   L-Threonine phosphate + H+ => CO2 + (R)-1-Aminopropan-2-yl phosphate  (cytosol)
   Genes: SEP85309.1

2. adenosylcobyric acid:(R)-1-aminopropan-2-yl phosphate ligase, EC 6.3.1.10
   (R)-1-Aminopropan-2-yl phosphate + Adenosylcobyric acid + ATP => Adenosyl cobinamide phosphate + ADP + Phosphate + H+  (cytosol)
   Genes: SEP85275.1

3. Adenosyl cobinamide phosphate guanyltransferase, EC 2.7.7.62
   GTP + Adenosyl cobinamide phosphate => Adenosylcobinamide-GDP + PPi + H+  (cytosol)
   Genes: SEP85163.1

4. Adenosylcobalamin 5'-phosphate synthase, EC 2.7.8.26
   alpha-Ribazole + Adenosylcobinamide-GDP <=> Calomide + H+ + GMP  (cytosol)
   Genes: SEP85193.1

5. adenosylcobyric acid synthase (glutamine-hydrolysing), EC 6.3.5.10
   Adenosyl cobyrinate diamide + 4 H2O + 4 ATP + 4 L-Glutamine => 4 ADP + 4 Phosphate + 4 L-Glutamate + 4 H+ + Adenosylcobyric acid  (cytosol)
   Genes: SEP85092.1

6. L-Glutamate:tRNA(Glu) ligase (AMP-forming), EC 6.1.1.17, 6.1.1.24
   tRNA-Glu + ATP + L-Glutamate => L-Glutamyl-tRNA-Glu + PPi + AMP + H+  (cytosol)
   Genes: SEP66470.1 or SEP66470.1

7. L-glutamate-semialdehyde: NADP+ oxidoreductase(L-glutamyl-tRNA(Glu)-forming), EC 1.2.1.70
   NADPH + H+ + L-Glutamyl-tRNA-Glu => NADP + L-Glutamate1-semialdehyde + tRNA-Glu  (cytosol)

8. (S)-4-Amino-5-oxopentanoate 4,5-aminomutase, EC 5.4.3.8
   L-Glutamate1-semialdehyde => 5-Aminolevulinate  (cytosol)

9. 5-aminolevulinate hydro-lyase (adding 5-aminolevulinate and cyclizing; porphobilinogen-forming), EC 4.2.1.24
   2 5-Aminolevulinate => 2 H2O + H+ + Porphobilinogen  (cytosol)

10. porphobilinogen:(4-[2-carboxyethyl]-3-[carboxymethyl]pyrrol-2-yl)methyltransferase (hydrolysing), EC 2.5.1.61, 4.3.1.8
   4 Porphobilinogen + H2O => Hydroxymethylbilane + 4 NH3  (cytosol)

11. Hydroxymethylbilane hydro-lyase(cyclizing), EC 4.2.1.75
   Hydroxymethylbilane => UroporphyrinogenIII + H2O  (cytosol)

12. S-Adenosyl-L-methionine:uroporphyrin-III C-methyltransferase, EC 2.1.1.107
   2 S-Adenosyl-L-methionine + UroporphyrinogenIII => 2 S-Adenosyl-homocysteine + H+ + Precorrin 2  (cytosol)

13. cobalt-precorrin-4 methyltransferase, EC 2.1.1.133
   S-Adenosyl-L-methionine + Cobalt-precorrin 4 <=> S-Adenosyl-homocysteine + Cobalt-precorrin 5 + H+  (cytosol)
   Genes: SEP85397.1

14. S-adenosyl-L-methionine:cobalt-precorrin-5B (C1)-methyltransferase, EC 2.1.1.195
   S-Adenosyl-L-methionine + Cobalt-precorrin 5B <=> Cobalt-precorrin 6 + S-Adenosyl-homocysteine + H+  (cytosol)
   Genes: SEP85364.1

15. precorrin-3B C17-methyltransferase, EC 2.1.1.131
   Cobalt-precorrin 3 + S-Adenosyl-L-methionine <=> S-Adenosyl-homocysteine + Cobalt-precorrin 4  (cytosol)
   Genes: SEP85463.1

16. cobalt-precorrin 5A acylhydrolase, EC 3.7.1.12
   H2O + Cobalt-precorrin 5 <=> Cobalt-precorrin 5B + Acetaldehyde  (cytosol)
   Genes: SEP85427.1

17. S-Adenosyl-L-methionine:uroporphyrin-III C-methyltransferase, EC 1.3.1.76
   Precorrin 2 + NAD => NADH + 2 H+ + Sirohydrochlorin  (cytosol)

18. sirohydrochlorin cobalt-lyase, EC 4.99.1.3
   Co2+ + Sirohydrochlorin <=> Cobalt-precorrin 2 + 2 H+  (cytosol)
   Genes: SEP84902.1 or SEP84868.1

19. S-Adenosyl-L-methionine:uroporphyrin-III C-methyltransferase, EC 4.99.1.4
   Sirohydrochlorin + Fe2+ => 2 H+ + Siroheme  (cytosol)

20. adenosylcobyric acid:(R)-1-aminopropan-2-ol ligase (ADP-forming), EC 6.3.1.10
   1-Aminopropan-2-ol + ATP + Adenosylcobyric acid => ADP + Phosphate + H+ + Adenosyl cobinamide  (cytosol)
   Genes: SEP85275.1

21. Adenosyl cobinamide kinase, EC 2.7.1.156
   Adenosyl cobinamide + ATP => ADP + H+ + Adenosyl cobinamide phosphate  (cytosol)
   Genes: SEP85163.1

22. rxn04413, EC 2.7.1.156
   GTP + Adenosyl cobinamide => GDP + H+ + Adenosyl cobinamide phosphate  (cytosol)
   Genes: SEP85163.1

23. precorrin-8X methylmutase, EC 5.4.1.2, 5.4.99.60
   Cobalt-precorrin 8 + 2 H+ <=> Cobyrinate  (cytosol)
   Genes: SEP85335.1

24. cobyrinate:L-glutamine amido-ligase (ADP-forming), EC 6.3.5.11
   2 H2O + 2 ATP + 2 L-Glutamine + Cobyrinate => Cob(II)yrinate diamide + 2 ADP + 2 Phosphate + 2 L-Glutamate + 2 H+  (cytosol)
   Genes: SEP85535.1

25. Nicotinate-nucleotide:dimethylbenzimidazole phospho-D-ribosyltransferase, EC 2.4.2.21
   Dimethylbenzimidazole + Nicotinate ribonucleotide <=> H+ + Niacin + alpha-Ribazole 5'-phosphate  (cytosol)
   Genes: SEP85127.1

26. alpha-ribazole 5-phosphate phosphatase, EC 3.1.3.73
   alpha-Ribazole 5'-phosphate + H2O => alpha-Ribazole + Phosphate  (cytosol)
   Genes: SEP85246.1

27. precorrin-6Y:NADP+ oxidoreductase, EC 1.3.1.54
   Precorrin 6B + NADP <=> Precorrin 6A + NADPH + H+  (cytosol)
   Genes: SEP85488.1

28. ATP:cobinamide Cobeta-adenosyltransferase, EC 2.5.1.17
   ATP + H+ + Cobinamide => Triphosphate + Adenosyl cobinamide  (cytosol)

29. 7(1)-hydroxychlorophyll-a:NADP+ oxidoreductase, EC 1.1.1.294
   7(1)-Hydroxychlorophyll a + NADP => Chlorophyll b + NADPH + H+  (cytosol)

Genes: SEP85397.1, SEP85275.1, SEP66470.1, SEP85309.1, SEP85163.1, SEP85092.1, SEP85335.1, SEP85427.1, SEP84902.1, SEP84868.1, SEP85364.1, SEP85246.1, SEP85193.1, SEP85535.1, SEP85127.1, SEP85463.1, SEP85488.1

Subsystem: Porphyrin and chlorophyll metabolism